Benzoate degradation in Corynebacterium pseudotuberculosis
Subsystem of 1719.86 (emmamglass/PATHGENN), a genome-scale metabolic model of Corynebacterium pseudotuberculosis. It holds 3 reactions and 5 genes.
The model file names no subsystems; reactions are grouped by the subsystem or pathway that their identifiers have in BiGG, VMH, KEGG or MetaCyc, so a group may be only a fragment of its pathway.
The model names genes by KEGG entries, such as mse:Msed_1056. These are probably homologs, not this organism's own genes.

1. 2-Hydroxy-4-oxobutane-1,2,4-tricarboxylate 2,3-hydro-lyase (rxn03089_c), EC 4.2.1.83
   4-Carboxy-4-hydroxy-2-oxoadipate <=> 4-Oxalomesaconate + H2O  (cytosol)
   Genes: mse:Msed_1056 or sxi:SXIM_52210

2. 4-Carboxymethylbut-3-en-4-olide enol-lactonohydrolase (rxn02144_c), EC 3.1.1.24
   3-oxoadipate-enol-lactone + H2O <=> 3-Oxoadipate + H+  (cytosol)
   Genes: nde:NIDE3554 or gah:GAH_00654

3. 3-hydroxypimeloyl-CoA:NAD+ oxidoreductase (rxn03617_c), EC 1.1.1.259
   3-Hydroxypimelyl-CoA + NAD <=> 3-Ketopimelyl-CoA + NADH + H+  (cytosol)
   Genes: cbw:RR42_s3042